Metabolic pathways - Sulfurimonas lithotrophica (part 2 of 5)
KEGG pathway sulg01100
Organism: Sulfurimonas lithotrophica (Prokaryotes > Bacteria > Campylobacterota > Sulfurimonas)
Genes are placed on KEGG's reference pathway by orthology. The organism may not use every step.

Gluconeogenesis, oxaloacetate => fructose-6P (module M00003, complete in this genome)
Step 8: D-Fructose 1,6-bisphosphate <=> D-Fructose 6-phosphate. D-Fructose 1,6-bisphosphate + H2O <=> D-Fructose 6-phosphate + Orthophosphate (R00762, EC 3.1.3.11). Catalysed by fructose-1,6-bisphosphatase I: FJR48_05920.

PreQ1 biosynthesis, GTP => 7-Aminomethyl-7-deazaguanine (module M00988, complete in this genome)
Step 1: GTP <=> Formamidopyrimidine nucleoside triphosphate. GTP + H2O <=> Formamidopyrimidine nucleoside triphosphate (R00428, EC 3.5.4.16). Catalysed by GTP cyclohydrolase IA: folE (FJR48_00100); GTP cyclohydrolase I: FJR48_03005.
Step 2: Formamidopyrimidine nucleoside triphosphate <=> 2,5-Diaminopyrimidine nucleoside triphosphate. Formamidopyrimidine nucleoside triphosphate + H2O <=> 2,5-Diaminopyrimidine nucleoside triphosphate + Formate (R05046, EC 3.5.4.16). Catalysed by GTP cyclohydrolase IA: folE; GTP cyclohydrolase I: FJR48_03005.
Step 3: 2,5-Diaminopyrimidine nucleoside triphosphate <=> 2,5-Diamino-6-(5'-triphosphoryl-3',4'-trihydroxy-2'-oxopentyl)-amino-4-oxopyrimidine (R05048, EC 3.5.4.16). Catalysed by GTP cyclohydrolase IA: folE; GTP cyclohydrolase I: FJR48_03005.
Step 4: 2,5-Diamino-6-(5'-triphosphoryl-3',4'-trihydroxy-2'-oxopentyl)-amino-4-oxopyrimidine <=> 7,8-Dihydroneopterin 3'-triphosphate. 7,8-Dihydroneopterin 3'-triphosphate + H2O <=> 2,5-Diamino-6-(5'-triphosphoryl-3',4'-trihydroxy-2'-oxopentyl)-amino-4-oxopyrimidine (R04639, EC 3.5.4.16). Catalysed by GTP cyclohydrolase IA: folE; GTP cyclohydrolase I: FJR48_03005.
Step 5: 7,8-Dihydroneopterin 3'-triphosphate <=> 6-Carboxy-5,6,7,8-tetrahydropterin. 7,8-Dihydroneopterin 3'-triphosphate + H2O <=> 6-Carboxy-5,6,7,8-tetrahydropterin + Acetaldehyde + Triphosphate (R09959, EC 4.1.2.50). Catalysed by 6-pyruvoyltetrahydropterin/6-carboxytetrahydropterin synthase: FJR48_11090.
Step 6: 6-Carboxy-5,6,7,8-tetrahydropterin <=> 7-Carboxy-7-carbaguanine. 6-Carboxy-5,6,7,8-tetrahydropterin <=> 7-Carboxy-7-carbaguanine + Ammonia (R10002, EC 4.3.99.3). Catalysed by 7-carboxy-7-deazaguanine synthase: FJR48_11095.
Step 7: 7-Carboxy-7-carbaguanine <=> 7-Cyano-7-carbaguanine. 2 ATP + Ammonia + 7-Carboxy-7-carbaguanine <=> 2 AMP + 2 Diphosphate + 7-Cyano-7-carbaguanine (R09978, EC 6.3.4.20). Catalysed by 7-cyano-7-deazaguanine synthase: queC (FJR48_05885).
Step 8: 7-Cyano-7-carbaguanine <=> 7-Aminomethyl-7-carbaguanine. 7-Aminomethyl-7-carbaguanine + 2 NADP+ <=> 7-Cyano-7-carbaguanine + 2 NADPH + 2 H+ (R07605, EC 1.7.1.13). Catalysed by 7-cyano-7-deazaguanine reductase: queF (FJR48_11875).

Shikimate pathway, phosphoenolpyruvate + erythrose-4P => chorismate (module M00022, complete in this genome)
Step 1: Phosphoenolpyruvate + D-Erythrose 4-phosphate <=> 2-Dehydro-3-deoxy-D-arabino-heptonate 7-phosphate. Phosphoenolpyruvate + D-Erythrose 4-phosphate + H2O <=> 2-Dehydro-3-deoxy-D-arabino-heptonate 7-phosphate + Orthophosphate (R01826, EC 2.5.1.54). Catalysed by 3-deoxy-7-phosphoheptulonate synthase: FJR48_06975.
Step 2: 2-Dehydro-3-deoxy-D-arabino-heptonate 7-phosphate <=> 3-Dehydroquinate. 2-Dehydro-3-deoxy-D-arabino-heptonate 7-phosphate <=> 3-Dehydroquinate + Orthophosphate (R03083, EC 4.2.3.4). Catalysed by 3-dehydroquinate synthase: FJR48_05510.
Step 3: 3-Dehydroquinate <=> 3-Dehydroshikimate. 3-Dehydroquinate <=> 3-Dehydroshikimate + H2O (R03084, EC 4.2.1.10). Catalysed by 3-dehydroquinate dehydratase II: aroQ (FJR48_08305).
Step 4: 3-Dehydroshikimate <=> Shikimate. Shikimate + NADP+ <=> 3-Dehydroshikimate + NADPH + H+ (R02413, EC 1.1.1.25). Catalysed by shikimate dehydrogenase: FJR48_07020.
Step 5: Shikimate <=> Shikimate 3-phosphate. ATP + Shikimate <=> ADP + Shikimate 3-phosphate (R02412, EC 2.7.1.71). Catalysed by shikimate kinase: FJR48_08960.
Step 6: Shikimate 3-phosphate <=> 5-O-(1-Carboxyvinyl)-3-phosphoshikimate. Phosphoenolpyruvate + Shikimate 3-phosphate <=> Orthophosphate + 5-O-(1-Carboxyvinyl)-3-phosphoshikimate (R03460, EC 2.5.1.19). Catalysed by 3-phosphoshikimate 1-carboxyvinyltransferase: aroA (FJR48_05020).
Step 7: 5-O-(1-Carboxyvinyl)-3-phosphoshikimate <=> Chorismate. 5-O-(1-Carboxyvinyl)-3-phosphoshikimate <=> Chorismate + Orthophosphate (R01714, EC 4.2.3.5). Catalysed by chorismate synthase: aroC (FJR48_00360).

UDP-MurNAc biosynthesis, Fru-6P => UDP-MurNAc (module M00995, complete in this genome)
Step 1: D-Fructose 6-phosphate <=> D-Glucosamine 6-phosphate. L-Glutamine + D-Fructose 6-phosphate <=> L-Glutamate + D-Glucosamine 6-phosphate (R00768, EC 2.6.1.16). Catalysed by glutamine---fructose-6-phosphate transaminase (isomerizing): glmS (FJR48_03640).
Step 2: D-Glucosamine 6-phosphate <=> alpha-D-Glucosamine 1-phosphate. alpha-D-Glucosamine 1-phosphate <=> D-Glucosamine 6-phosphate (R02060, EC 5.4.2.10). Catalysed by phosphoglucosamine mutase: FJR48_00265.
Step 3: alpha-D-Glucosamine 1-phosphate <=> N-Acetyl-alpha-D-glucosamine 1-phosphate. Acetyl-CoA + alpha-D-Glucosamine 1-phosphate <=> CoA + N-Acetyl-alpha-D-glucosamine 1-phosphate (R05332, EC 2.3.1.157). Catalysed by bifunctional UDP-N-acetylglucosamine pyrophosphorylase / glucosamine-1-phosphate N-acetyltransferase: glmU (FJR48_05475).
Step 4: N-Acetyl-alpha-D-glucosamine 1-phosphate <=> UDP-N-acetyl-alpha-D-glucosamine. UTP + N-Acetyl-alpha-D-glucosamine 1-phosphate <=> Diphosphate + UDP-N-acetyl-alpha-D-glucosamine (R00416, EC 2.7.7.23). Catalysed by bifunctional UDP-N-acetylglucosamine pyrophosphorylase / glucosamine-1-phosphate N-acetyltransferase: glmU.
Step 5: UDP-N-acetyl-alpha-D-glucosamine <=> UDP-N-acetyl-3-(1-carboxyvinyl)-D-glucosamine. Phosphoenolpyruvate + UDP-N-acetyl-alpha-D-glucosamine <=> UDP-N-acetyl-3-(1-carboxyvinyl)-D-glucosamine + Orthophosphate (R00660, EC 2.5.1.7). Catalysed by UDP-N-acetylglucosamine 1-carboxyvinyltransferase: murA (FJR48_02300).
Step 6: UDP-N-acetyl-3-(1-carboxyvinyl)-D-glucosamine <=> UDP-N-acetylmuramate. UDP-N-acetylmuramate + NAD+ <=> UDP-N-acetyl-3-(1-carboxyvinyl)-D-glucosamine + NADH + H+ (R03191, EC 1.3.1.98). Catalysed by UDP-N-acetylmuramate dehydrogenase: FJR48_00660. Alternatively: UDP-N-acetylmuramate + NADP+ <=> UDP-N-acetyl-3-(1-carboxyvinyl)-D-glucosamine + NADPH + H+ (R03192, EC 1.3.1.98). Catalysed by UDP-N-acetylmuramate dehydrogenase: FJR48_00660.

Tryptophan biosynthesis, chorismate => tryptophan (module M00023, complete in this genome)
Step 1: Chorismate <=> Anthranilate. Chorismate + Ammonia <=> Anthranilate + Pyruvate + H2O (R00985, EC 4.1.3.27). Catalysed by anthranilate synthase component I: FJR48_07015; anthranilate synthase component II: FJR48_02385. Alternatively: Chorismate + L-Glutamine <=> Anthranilate + Pyruvate + L-Glutamate (R00986, EC 4.1.3.27). Catalysed by anthranilate synthase component I: FJR48_07015; anthranilate synthase component II: FJR48_02385.
Step 2: Anthranilate <=> N-(5-Phospho-D-ribosyl)anthranilate. N-(5-Phospho-D-ribosyl)anthranilate + Diphosphate <=> Anthranilate + 5-Phospho-alpha-D-ribose 1-diphosphate (R01073, EC 2.4.2.18). Catalysed by anthranilate phosphoribosyltransferase: trpD (FJR48_06235).
Step 3: N-(5-Phospho-D-ribosyl)anthranilate <=> 1-(2-Carboxyphenylamino)-1-deoxy-D-ribulose 5-phosphate (R03509, EC 5.3.1.24). Catalysed by phosphoribosylanthranilate isomerase: FJR48_08700.
Step 4: 1-(2-Carboxyphenylamino)-1-deoxy-D-ribulose 5-phosphate <=> Indoleglycerol phosphate. 1-(2-Carboxyphenylamino)-1-deoxy-D-ribulose 5-phosphate <=> Indoleglycerol phosphate + CO2 + H2O (R03508, EC 4.1.1.48). Catalysed by indole-3-glycerol phosphate synthase: trpC (FJR48_08065).
Step 5: Indoleglycerol phosphate <=> L-Tryptophan. L-Serine + Indoleglycerol phosphate <=> L-Tryptophan + D-Glyceraldehyde 3-phosphate + H2O (R02722, EC 4.2.1.20). Catalysed by tryptophan synthase alpha chain: trpA (FJR48_01855); tryptophan synthase beta chain: trpB (FJR48_05620), trpB (FJR48_09235).

Threonine biosynthesis, aspartate => homoserine => threonine (module M00018, complete in this genome)
Step 1: L-Aspartate <=> 4-Phospho-L-aspartate. Reaction R00480 (FJR48_02035), as in step 1 of module M00016.
Step 2: 4-Phospho-L-aspartate <=> L-Aspartate 4-semialdehyde. Reaction R02291 (FJR48_03585), as in step 2 of module M00016.
Step 3: L-Aspartate 4-semialdehyde <=> L-Homoserine. L-Homoserine + NAD+ <=> L-Aspartate 4-semialdehyde + NADH + H+ (R01773, EC 1.1.1.3). Catalysed by homoserine dehydrogenase: FJR48_11040. Alternatively: L-Homoserine + NADP+ <=> L-Aspartate 4-semialdehyde + NADPH + H+ (R01775, EC 1.1.1.3). Catalysed by homoserine dehydrogenase: FJR48_11040.
Step 4: L-Homoserine <=> O-Phospho-L-homoserine. ATP + L-Homoserine <=> ADP + O-Phospho-L-homoserine (R01771, EC 2.7.1.39). Catalysed by homoserine kinase: FJR48_07255.
Step 5: O-Phospho-L-homoserine <=> L-Threonine. O-Phospho-L-homoserine + H2O <=> L-Threonine + Orthophosphate (R01466, EC 4.2.3.1). Catalysed by threonine synthase: FJR48_07680.

Denitrification, nitrate => nitrogen (module M00529, complete in this genome)
Step 1: Nitrate <=> Nitrite. Nitrite + Acceptor + H2O <=> Nitrate + Reduced acceptor (R00798, EC 1.7.99.-). Catalysed by nitrate reductase (cytochrome): napA (FJR48_08330); nitrate reductase (cytochrome), electron transfer subunit: FJR48_08345.
  Alternative to step 1: Nitrate <=> Nitrite. 2 Ferrocytochrome + Nitrate <=> 2 Ferricytochrome + Nitrite + H2O (R03071, EC 1.9.6.1). Catalysed by nitrate reductase (cytochrome): napA.
Step 2: Nitrite <=> Nitric oxide. Nitric oxide + H2O + Ferricytochrome c <=> Nitrite + Ferrocytochrome c + H+ (R00783, EC 1.7.2.1). Catalysed by nitrite reductase (NO-forming) / hydroxylamine reductase: FJR48_01705. Alternatively: Nitric oxide + H2O + Oxidized azurin <=> Nitrite + Reduced azurin + H+ (R00785, EC 1.7.2.1). Catalysed by nitrite reductase (NO-forming) / hydroxylamine reductase: FJR48_01705.
Step 3: Nitric oxide <=> Nitrous oxide. 2 Nitric oxide + 2 Ferrocytochrome c + 2 H+ <=> Nitrous oxide + 2 Ferricytochrome c + H2O (R00294, EC 1.7.2.5). Catalysed by nitric oxide reductase subunit C: FJR48_01695; nitric oxide reductase subunit B: FJR48_01700.
Step 4: Nitrous oxide <=> Nitrogen. Nitrogen + 2 Ferricytochrome c + H2O <=> Nitrous oxide + 2 Ferrocytochrome c + 2 H+ (R02804, EC 1.7.2.4). Catalysed by nitrous-oxide reductase: nosZ (FJR48_08975).

Ornithine biosynthesis, glutamate => ornithine (module M00028, complete in this genome)
Step 1: L-Glutamate <=> N-Acetyl-L-glutamate. Acetyl-CoA + L-Glutamate <=> CoA + N-Acetyl-L-glutamate (R00259, EC 2.3.1.1). Catalysed by amino-acid N-acetyltransferase: FJR48_05855; glutamate N-acetyltransferase / amino-acid N-acetyltransferase: argJ (FJR48_08670).
Step 2: N-Acetyl-L-glutamate <=> N-Acetyl-L-glutamate 5-phosphate. ATP + N-Acetyl-L-glutamate <=> ADP + N-Acetyl-L-glutamate 5-phosphate (R02649, EC 2.7.2.8). Catalysed by acetylglutamate kinase: argB (FJR48_07125).
Step 3: N-Acetyl-L-glutamate 5-phosphate <=> N-Acetyl-L-glutamate 5-semialdehyde. N-Acetyl-L-glutamate 5-semialdehyde + Orthophosphate + NADP+ <=> N-Acetyl-L-glutamate 5-phosphate + NADPH + H+ (R03443, EC 1.2.1.38). Catalysed by N-acetyl-gamma-glutamyl-phosphate reductase: FJR48_08425.
Step 4: N-Acetyl-L-glutamate 5-semialdehyde <=> N-Acetylornithine. N-Acetylornithine + 2-Oxoglutarate <=> N-Acetyl-L-glutamate 5-semialdehyde + L-Glutamate (R02283, EC 2.6.1.11). Catalysed by acetylornithine/N-succinyldiaminopimelate aminotransferase: FJR48_06885.
Step 5: N-Acetylornithine <=> L-Ornithine. N-Acetylornithine + L-Glutamate <=> L-Ornithine + N-Acetyl-L-glutamate (R02282, EC 2.3.1.35). Catalysed by glutamate N-acetyltransferase / amino-acid N-acetyltransferase: argJ.

Guanine ribonucleotide biosynthesis, IMP => GDP,GTP (module M00050, complete in this genome)
Step 1: IMP <=> Xanthosine 5'-phosphate. IMP + NAD+ + H2O <=> Xanthosine 5'-phosphate + NADH + H+ (R01130, EC 1.1.1.205). Catalysed by IMP dehydrogenase: guaB (FJR48_07840).
Step 2: Xanthosine 5'-phosphate <=> GMP. ATP + Xanthosine 5'-phosphate + Ammonia <=> AMP + Diphosphate + GMP (R01230, EC 6.3.5.2). Catalysed by GMP synthase (glutamine-hydrolysing): guaA (FJR48_09100). Alternatively: ATP + Xanthosine 5'-phosphate + L-Glutamine + H2O <=> AMP + Diphosphate + GMP + L-Glutamate (R01231, EC 6.3.5.2). Catalysed by GMP synthase (glutamine-hydrolysing): guaA.
Step 3: GMP <=> GDP. ATP + GMP <=> ADP + GDP (R00332, EC 2.7.4.8). Catalysed by guanylate kinase: FJR48_01600.
Step 4: GDP <=> GTP. ATP + GDP <=> ADP + GTP (R00330, EC 2.7.4.6). Catalysed by nucleoside-diphosphate kinase: FJR48_09945.

Pyrimidine ribonucleotide biosynthesis, UMP => UDP/UTP,CDP/CTP (module M00052, complete in this genome)
Step 1: UMP <=> UDP. ATP + UMP <=> ADP + UDP (R00158, EC 2.7.4.22). Catalysed by uridylate kinase: FJR48_08160.
Step 2: UDP <=> UTP. ATP + UDP <=> ADP + UTP (R00156, EC 2.7.4.6). Catalysed by nucleoside-diphosphate kinase: FJR48_09945.
Step 3: UTP <=> CTP. ATP + UTP + Ammonia <=> ADP + Orthophosphate + CTP (R00571, EC 6.3.4.2). Catalysed by CTP synthase: FJR48_00140. Alternatively: ATP + UTP + L-Glutamine + H2O <=> ADP + Orthophosphate + CTP + L-Glutamate (R00573, EC 6.3.4.2). Catalysed by CTP synthase: FJR48_00140.
Step 4: CTP <=> CDP. ATP + CDP <=> ADP + CTP (R00570, EC 2.7.4.6). Catalysed by nucleoside-diphosphate kinase: FJR48_09945.

ADP-LDmanHep biosynthesis, sedoheptulose-7P => ADP-LDmanHep (module M00064, complete in this genome)
Step 1: Sedoheptulose 7-phosphate <=> D-glycero-beta-D-manno-Heptose 7-phosphate (R05645, EC 5.3.1.28). Catalysed by D-sedoheptulose 7-phosphate isomerase: FJR48_00825, FJR48_02430.
Step 2: D-glycero-beta-D-manno-Heptose 7-phosphate <=> D-glycero-beta-D-manno-Heptose 1,7-bisphosphate. ATP + D-glycero-beta-D-manno-Heptose 7-phosphate <=> ADP + D-glycero-beta-D-manno-Heptose 1,7-bisphosphate (R05646, EC 2.7.1.167). Catalysed by D-beta-D-heptose 7-phosphate kinase / D-beta-D-heptose 1-phosphate adenosyltransferase: rfaE1 (FJR48_02585).
Step 3: D-glycero-beta-D-manno-Heptose 1,7-bisphosphate <=> D-glycero-beta-D-manno-Heptose 1-phosphate. D-glycero-beta-D-manno-Heptose 1,7-bisphosphate + H2O <=> D-glycero-beta-D-manno-Heptose 1-phosphate + Orthophosphate (R05647, EC 3.1.3.82). Catalysed by D-glycero-D-manno-heptose 1,7-bisphosphate phosphatase: gmhB (FJR48_02435).
Step 4: D-glycero-beta-D-manno-Heptose 1-phosphate <=> ADP-D-glycero-beta-D-manno-heptose. ATP + D-glycero-beta-D-manno-Heptose 1-phosphate <=> Diphosphate + ADP-D-glycero-beta-D-manno-heptose (R05644, EC 2.7.7.70). Catalysed by D-beta-D-heptose 7-phosphate kinase / D-beta-D-heptose 1-phosphate adenosyltransferase: rfaE1.
Step 5: ADP-D-glycero-beta-D-manno-heptose <=> ADP-L-glycero-beta-D-manno-heptose (R05176, EC 5.1.3.20). Catalysed by ADP-L-glycero-D-manno-heptose 6-epimerase: rfaD (FJR48_02580).

NAD biosynthesis, aspartate => quinolinate => NAD (module M00115, complete in this genome)
Step 1: L-Aspartate <=> Iminoaspartate. L-Aspartate + Oxygen <=> Iminoaspartate + Hydrogen peroxide (R00481, EC 1.4.3.16). Catalysed by L-aspartate oxidase: nadB (FJR48_09110).
Step 2: Iminoaspartate <=> Quinolinate. Quinolinate + 2 H2O + Orthophosphate <=> Iminoaspartate + Glycerone phosphate (R04292, EC 2.5.1.72). Catalysed by quinolinate synthase: nadA (FJR48_04925).
Step 3: Quinolinate <=> Nicotinate D-ribonucleotide. Nicotinate D-ribonucleotide + Diphosphate + CO2 <=> Quinolinate + 5-Phospho-alpha-D-ribose 1-diphosphate (R03348, EC 2.4.2.19). Catalysed by nicotinate-nucleotide pyrophosphorylase (carboxylating): FJR48_04930.
Step 4: Nicotinate D-ribonucleotide <=> Deamino-NAD+. ATP + Nicotinate D-ribonucleotide <=> Diphosphate + Deamino-NAD+ (R03005, EC 2.7.7.18). Catalysed by nicotinate-nucleotide adenylyltransferase: nadD (FJR48_09635).
Step 5: Deamino-NAD+ <=> NAD+. ATP + Deamino-NAD+ + Ammonia <=> AMP + Diphosphate + NAD+ (R00189, EC 6.3.1.5). Catalysed by NAD+ synthase: FJR48_07150.

Pentose phosphate pathway, non-oxidative phase, fructose-6P => ribose-5P (module M00007, complete in this genome)
Step 1: D-Fructose 6-phosphate + D-Glyceraldehyde 3-phosphate <=> D-Erythrose 4-phosphate + D-Xylulose 5-phosphate (R01067, EC 2.2.1.1). Catalysed by transketolase: FJR48_00895, FJR48_00900, tkt (FJR48_01520).
Step 2: D-Erythrose 4-phosphate + D-Fructose 6-phosphate <=> Sedoheptulose 7-phosphate + D-Glyceraldehyde 3-phosphate. Sedoheptulose 7-phosphate + D-Glyceraldehyde 3-phosphate <=> D-Erythrose 4-phosphate + D-Fructose 6-phosphate (R08575, EC 2.2.1.2). Catalysed by transaldolase: FJR48_02710.
Step 3: Sedoheptulose 7-phosphate + D-Glyceraldehyde 3-phosphate <=> D-Ribose 5-phosphate + D-Xylulose 5-phosphate (R01641, EC 2.2.1.1). Catalysed by transketolase: FJR48_00895, FJR48_00900, tkt.
Step 4: D-Xylulose 5-phosphate <=> D-Ribulose 5-phosphate. D-Ribulose 5-phosphate <=> D-Xylulose 5-phosphate (R01529, EC 5.1.3.1). Catalysed by ribulose-phosphate 3-epimerase: rpe (FJR48_08695).
Step 5: D-Ribulose 5-phosphate <=> D-Ribose 5-phosphate. D-Ribose 5-phosphate <=> D-Ribulose 5-phosphate (R01056, EC 5.3.1.6). Catalysed by ribose 5-phosphate isomerase B: rpiB (FJR48_05635).

Coenzyme A biosynthesis, pantothenate => CoA (module M00120, complete in this genome)
Step 1: Pantothenate <=> D-4'-Phosphopantothenate. ATP + Pantothenate <=> ADP + D-4'-Phosphopantothenate (R03018, EC 2.7.1.33). Catalysed by type III pantothenate kinase: FJR48_05075.
Step 2: D-4'-Phosphopantothenate <=> (R)-4'-Phosphopantothenoyl-L-cysteine. CTP + D-4'-Phosphopantothenate + L-Cysteine <=> CMP + Diphosphate + (R)-4'-Phosphopantothenoyl-L-cysteine (R04231, EC 6.3.2.5). Catalysed by phosphopantothenoylcysteine decarboxylase / phosphopantothenate---cysteine ligase: coaBC (FJR48_05470).
Step 3: (R)-4'-Phosphopantothenoyl-L-cysteine <=> Pantetheine 4'-phosphate. (R)-4'-Phosphopantothenoyl-L-cysteine <=> Pantetheine 4'-phosphate + CO2 (R03269, EC 4.1.1.36). Catalysed by phosphopantothenoylcysteine decarboxylase / phosphopantothenate---cysteine ligase: coaBC.
Step 4: Pantetheine 4'-phosphate <=> Dephospho-CoA. ATP + Pantetheine 4'-phosphate <=> Diphosphate + Dephospho-CoA (R03035, EC 2.7.7.3). Catalysed by pantetheine-phosphate adenylyltransferase: coaD (FJR48_06135).
Step 5: Dephospho-CoA <=> CoA. ATP + Dephospho-CoA <=> ADP + CoA (R00130, EC 2.7.1.24). Catalysed by dephospho-CoA kinase: FJR48_00245.

Biotin biosynthesis, pimeloyl-ACP/CoA => biotin (module M00123, complete in this genome)
Step 1: Pimeloyl-[acyl-carrier protein] <=> 8-Amino-7-oxononanoate. Pimeloyl-[acyl-carrier protein] + L-Alanine <=> 8-Amino-7-oxononanoate + Acyl-carrier protein + CO2 (R10124, EC 2.3.1.47). Catalysed by 8-amino-7-oxononanoate synthase: FJR48_10950.
Step 2: New starting compound: Pimeloyl-CoA <=> 8-Amino-7-oxononanoate. Pimeloyl-CoA + L-Alanine <=> 8-Amino-7-oxononanoate + CoA + CO2 (R03210, EC 2.3.1.47). Catalysed by 8-amino-7-oxononanoate synthase: FJR48_10950.
Step 3: 8-Amino-7-oxononanoate <=> 7,8-Diaminononanoate. S-Adenosyl-L-methionine + 8-Amino-7-oxononanoate <=> S-Adenosyl-4-methylthio-2-oxobutanoate + 7,8-Diaminononanoate (R03231, EC 2.6.1.62). Catalysed by adenosylmethionine---8-amino-7-oxononanoate aminotransferase: FJR48_07070.
Step 4: 7,8-Diaminononanoate <=> Dethiobiotin. ATP + 7,8-Diaminononanoate + CO2 <=> ADP + Orthophosphate + Dethiobiotin (R03182, EC 6.3.3.3). Catalysed by dethiobiotin synthetase: bioD (FJR48_02690).
Step 5: Dethiobiotin <=> Biotin. Dethiobiotin + Sulfur donor + 2 S-Adenosyl-L-methionine + 2 e- + 2 H+ <=> Biotin + 2 L-Methionine + 2 5'-Deoxyadenosine (R01078, EC 2.8.1.6). Catalysed by biotin synthase: FJR48_00775.

Molybdenum cofactor biosynthesis, GTP => molybdenum cofactor (module M00880, complete in this genome)
Step 1: GTP <=> (8S)-3',8-Cyclo-7,8-dihydroguanosine 5'-triphosphate. GTP + S-Adenosyl-L-methionine + Reduced acceptor <=> (8S)-3',8-Cyclo-7,8-dihydroguanosine 5'-triphosphate + 5'-Deoxyadenosine + L-Methionine + Acceptor (R09394, EC 4.1.99.22). Catalysed by GTP 3',8-cyclase: moaA (FJR48_11100).
Step 2: (8S)-3',8-Cyclo-7,8-dihydroguanosine 5'-triphosphate <=> Precursor Z. (8S)-3',8-Cyclo-7,8-dihydroguanosine 5'-triphosphate + H2O <=> Precursor Z + Diphosphate (R11372, EC 4.6.1.17). Catalysed by cyclic pyranopterin monophosphate synthase: moaC (FJR48_00410).
Step 3: Precursor Z <=> Molybdopterin. Precursor Z + 2 Thiocarboxy-[sulfur-carrier protein] <=> Molybdopterin + 2 Sulfur-carrier protein (R09395, EC 2.8.1.12). Catalysed by molybdopterin synthase catalytic subunit: FJR48_01245.
Step 4: Molybdopterin <=> Adenylated molybdopterin. ATP + Molybdopterin <=> Diphosphate + Adenylated molybdopterin (R09726, EC 2.7.7.75). Catalysed by molybdopterin adenylyltransferase: FJR48_05535.
Step 5: Adenylated molybdopterin <=> Molybdoenzyme molybdenum cofactor. Adenylated molybdopterin + Molybdate <=> Molybdoenzyme molybdenum cofactor + AMP + H2O (R09735, EC 2.10.1.1). Catalysed by molybdopterin molybdotransferase: FJR48_01250, FJR48_11085.

Menaquinone biosynthesis, modified futalosine pathway (module M00931, complete in this genome)
Step 1: Chorismate <=> 3-[(1-Carboxyvinyl)oxy]benzoate. Chorismate <=> 3-[(1-Carboxyvinyl)oxy]benzoate + H2O (R10666, EC 4.2.1.151). Catalysed by chorismate dehydratase: FJR48_01235.
Step 2: 3-[(1-Carboxyvinyl)oxy]benzoate <=> 6-Amino-6-deoxyfutalosine. S-Adenosyl-L-methionine + 3-[(1-Carboxyvinyl)oxy]benzoate + H2O <=> 6-Amino-6-deoxyfutalosine + L-Methionine + HCO3- (R10667, EC 2.5.1.120). Catalysed by aminodeoxyfutalosine synthase: mqnE (FJR48_03675).
Step 3: 6-Amino-6-deoxyfutalosine <=> Dehypoxanthine futalosine. 6-Amino-6-deoxyfutalosine + H2O <=> Dehypoxanthine futalosine + Adenine (R10668, EC 3.2.2.30). Catalysed by adenosylhomocysteine/aminodeoxyfutalosine nucleosidase: FJR48_04420.
Step 4: Dehypoxanthine futalosine <=> Cyclic dehypoxanthine futalosine. Dehypoxanthine futalosine + S-Adenosyl-L-methionine <=> Cyclic dehypoxanthine futalosine + 5'-Deoxyadenosine + L-Methionine (R08588, EC 1.21.98.1). Catalysed by cyclic dehypoxanthinyl futalosine synthase: FJR48_09200.
Step 5: Cyclic dehypoxanthine futalosine <=> 1,4-Dihydroxy-6-naphthoate. Cyclic dehypoxanthine futalosine <=> 1,4-Dihydroxy-6-naphthoate + Glycerone (R08589, EC 4.1.99.29). Catalysed by 5,8-dihydroxy-2-naphthoate synthase: FJR48_00670.

Adenine ribonucleotide biosynthesis, IMP => ADP,ATP (module M00049, complete in this genome)
Step 1: IMP <=> N6-(1,2-Dicarboxyethyl)-AMP. GTP + IMP + L-Aspartate <=> GDP + Orthophosphate + N6-(1,2-Dicarboxyethyl)-AMP (R01135, EC 6.3.4.4). Catalysed by adenylosuccinate synthase: FJR48_11350.
Step 2: N6-(1,2-Dicarboxyethyl)-AMP <=> AMP. N6-(1,2-Dicarboxyethyl)-AMP <=> Fumarate + AMP (R01083, EC 4.3.2.2). Catalysed by adenylosuccinate lyase: FJR48_00055.
Step 3: AMP <=> ADP. ATP + AMP <=> 2 ADP (R00127, EC 2.7.4.3). Catalysed by adenylate kinase: FJR48_05795, FJR48_06680.
Step 4: ADP <=> ATP. ATP + NDP <=> ADP + Nucleoside triphosphate (R00331, EC 2.7.4.6). Catalysed by nucleoside-diphosphate kinase: FJR48_09945.

CMP-KDO biosynthesis, ribulose-5P => CMP-KDO (module M00063, complete in this genome)
Step 1: D-Ribulose 5-phosphate <=> D-Arabinose 5-phosphate. D-Arabinose 5-phosphate <=> D-Ribulose 5-phosphate (R01530, EC 5.3.1.13). Catalysed by arabinose-5-phosphate isomerase: FJR48_01070.
Step 2: D-Arabinose 5-phosphate <=> 3-Deoxy-D-manno-octulosonate 8-phosphate. 3-Deoxy-D-manno-octulosonate 8-phosphate + Orthophosphate <=> Phosphoenolpyruvate + D-Arabinose 5-phosphate + H2O (R03254, EC 2.5.1.55). Catalysed by 2-dehydro-3-deoxyphosphooctonate aldolase (KDO 8-P synthase): kdsA (FJR48_09225).
Step 3: 3-Deoxy-D-manno-octulosonate 8-phosphate <=> 3-Deoxy-D-manno-octulosonate. 3-Deoxy-D-manno-octulosonate 8-phosphate + H2O <=> 3-Deoxy-D-manno-octulosonate + Orthophosphate (R03350, EC 3.1.3.45). Catalysed by 3-deoxy-D-manno-octulosonate 8-phosphate phosphatase (KDO 8-P phosphatase): FJR48_05835.
Step 4: 3-Deoxy-D-manno-octulosonate <=> CMP-3-deoxy-D-manno-octulosonate. CTP + 3-Deoxy-D-manno-octulosonate <=> Diphosphate + CMP-3-deoxy-D-manno-octulosonate (R03351, EC 2.7.7.38). Catalysed by 3-deoxy-manno-octulosonate cytidylyltransferase (CMP-KDO synthetase): kdsB (FJR48_08085).

Leucine biosynthesis, 2-oxoisovalerate => 2-oxoisocaproate (module M00432, complete in this genome)
Step 1: 3-Methyl-2-oxobutanoic acid + Acetyl-CoA <=> alpha-Isopropylmalate. alpha-Isopropylmalate + CoA <=> Acetyl-CoA + 3-Methyl-2-oxobutanoic acid + H2O (R01213, EC 2.3.3.13). Catalysed by 2-isopropylmalate synthase: FJR48_04760, FJR48_09410, leuA (FJR48_10735).
Step 2: alpha-Isopropylmalate => (2R,3S)-3-Isopropylmalate. alpha-Isopropylmalate <=> 2-Isopropylmaleate + H2O (R03968, EC 4.2.1.33). Catalysed by 3-isopropylmalate/(R)-2-methylmalate dehydratase large subunit: FJR48_00420; 3-isopropylmalate/(R)-2-methylmalate dehydratase small subunit: FJR48_05720. Then: (2R,3S)-3-Isopropylmalate <=> 2-Isopropylmaleate + H2O (R04001, EC 4.2.1.33). Catalysed by 3-isopropylmalate/(R)-2-methylmalate dehydratase large subunit: FJR48_00420; 3-isopropylmalate/(R)-2-methylmalate dehydratase small subunit: FJR48_05720.
Step 3: (2R,3S)-3-Isopropylmalate <=> 4-Methyl-2-oxopentanoate. (2R,3S)-3-Isopropylmalate + NAD+ <=> (2S)-2-Isopropyl-3-oxosuccinate + NADH + H+ (R04426, EC 1.1.1.85). Catalysed by 3-isopropylmalate dehydrogenase: leuB (FJR48_05725). Then: 4-Methyl-2-oxopentanoate + CO2 <=> (2S)-2-Isopropyl-3-oxosuccinate (R01652). Non-enzymatic.

dTDP-L-Rha biosynthesis, Glc-1P => dTDP-L-Rha (module M00793, complete in this genome)
Step 1: D-Glucose 1-phosphate <=> dTDP-glucose. dTTP + D-Glucose 1-phosphate <=> Diphosphate + dTDP-glucose (R02328, EC 2.7.7.24). Catalysed by glucose-1-phosphate thymidylyltransferase: rfbA (FJR48_02475).
Step 2: dTDP-glucose <=> dTDP-4-oxo-6-deoxy-D-glucose. dTDP-glucose <=> dTDP-4-oxo-6-deoxy-D-glucose + H2O (R06513, EC 4.2.1.46). Catalysed by dTDP-glucose 4,6-dehydratase: rfbB (FJR48_02490).
Step 3: dTDP-4-oxo-6-deoxy-D-glucose <=> dTDP-4-dehydro-beta-L-rhamnose (R06514, EC 5.1.3.13). Catalysed by dTDP-4-dehydrorhamnose 3,5-epimerase: rfbC (FJR48_02480).
Step 4: dTDP-4-dehydro-beta-L-rhamnose <=> dTDP-L-rhamnose. dTDP-L-rhamnose + NADP+ <=> dTDP-4-dehydro-beta-L-rhamnose + NADPH + H+ (R02777, EC 1.1.1.133). Catalysed by dTDP-4-dehydrorhamnose reductase: rfbD (FJR48_02485).

UDP-L-FucNAc biosynthesis, UDP-GlcNAc => UDP-L-FucNAc (module M00923, complete in this genome)
Step 1: UDP-N-acetyl-alpha-D-glucosamine <=> UDP-2-acetamido-2,6-dideoxy-beta-L-arabino-hexos-4-ulose. UDP-N-acetyl-alpha-D-glucosamine <=> UDP-2-acetamido-2,6-dideoxy-beta-L-arabino-hexos-4-ulose + H2O (R09697, EC 4.2.1.115). Catalysed by UDP-N-acetylglucosamine 4,6-dehydratase: FJR48_03840.
Step 2: UDP-2-acetamido-2,6-dideoxy-beta-L-arabino-hexos-4-ulose <=> UDP-2-acetamido-2,6-dideoxy-beta-L-lyxo-4-hexulose (R12553, EC 1.1.1.367). Catalysed by UDP-2-acetamido-2,6-beta-L-arabino-hexul-4-ose reductase: FJR48_03845.
Step 3: UDP-2-acetamido-2,6-dideoxy-beta-L-lyxo-4-hexulose <=> UDP-2-acetamido-2,6-dideoxy-beta-L-talose. UDP-2-acetamido-2,6-dideoxy-beta-L-lyxo-4-hexulose + NADPH + H+ <=> UDP-2-acetamido-2,6-dideoxy-beta-L-talose + NADP+ (R12552, EC 1.1.1.367). Catalysed by UDP-2-acetamido-2,6-beta-L-arabino-hexul-4-ose reductase: FJR48_03845.
Step 4: UDP-2-acetamido-2,6-dideoxy-beta-L-talose <=> UDP-N-acetyl-beta-L-fucosamine (R10676, EC 5.1.3.28). Catalysed by UDP-N-acetyl-L-fucosamine synthase: FJR48_03850.

Proline biosynthesis, glutamate => proline (module M00015, complete in this genome)
Step 1: L-Glutamate <=> L-Glutamyl 5-phosphate. ATP + L-Glutamate <=> ADP + L-Glutamyl 5-phosphate (R00239, EC 2.7.2.11). Catalysed by glutamate 5-kinase: proB (FJR48_03290), proB (FJR48_07660).
Step 2: L-Glutamyl 5-phosphate <=> L-Glutamate 5-semialdehyde. L-Glutamate 5-semialdehyde + Orthophosphate + NADP+ <=> L-Glutamyl 5-phosphate + NADPH + H+ (R03313, EC 1.2.1.41). Catalysed by glutamate-5-semialdehyde dehydrogenase: FJR48_07655.
Step 3: L-Glutamate 5-semialdehyde <=> (S)-1-Pyrroline-5-carboxylate. L-Glutamate 5-semialdehyde <=> (S)-1-Pyrroline-5-carboxylate + H2O (R03314). Non-enzymatic.
Step 4: (S)-1-Pyrroline-5-carboxylate <=> L-Proline. L-Proline + NADP+ <=> (S)-1-Pyrroline-5-carboxylate + NADPH + H+ (R01251, EC 1.5.1.2). Catalysed by pyrroline-5-carboxylate reductase: FJR48_07665.

Assimilatory nitrate reduction, nitrate => ammonia (module M00531, complete in this genome)
Step 1: Nitrate <=> Nitrite. Nitrite + H2O + 2 Oxidized ferredoxin <=> Nitrate + 2 Reduced ferredoxin (R00791, EC 1.7.7.2). Catalysed by ferredoxin-nitrate reductase: FJR48_08195. Alternatively: Reaction R00798 (napA, FJR48_08345), as in step 1 of module M00529.
Step 2: Nitrite <=> Ammonia. Ammonia + 2 H2O + 6 Oxidized ferredoxin <=> Nitrite + 6 Reduced ferredoxin + 6 H+ (R00790, EC 1.7.7.1). Catalysed by ferredoxin-nitrite reductase: FJR48_02940, FJR48_08170.

Phosphatidylethanolamine (PE) biosynthesis, PA => PS => PE (module M00093, complete in this genome)
Step 1: Phosphatidate <=> CDP-diacylglycerol. CTP + Phosphatidate <=> Diphosphate + CDP-diacylglycerol (R01799, EC 2.7.7.41). Catalysed by phosphatidate cytidylyltransferase: FJR48_00635.
Step 2: CDP-diacylglycerol <=> Phosphatidylserine. CDP-diacylglycerol + L-Serine <=> CMP + Phosphatidylserine (R01800, EC 2.7.8.8). Catalysed by CDP-diacylglycerol---serine O-phosphatidyltransferase: FJR48_09860.
Step 3: Phosphatidylserine <=> Phosphatidylethanolamine. Phosphatidylserine <=> Phosphatidylethanolamine + CO2 (R02055, EC 4.1.1.65). Catalysed by phosphatidylserine decarboxylase: FJR48_01920, FJR48_05590.

Arginine biosynthesis, ornithine => arginine (module M00844, complete in this genome)
Step 1: Carbamoyl phosphate + L-Ornithine <=> L-Citrulline. Carbamoyl phosphate + L-Ornithine <=> Orthophosphate + L-Citrulline (R01398, EC 2.1.3.3). Catalysed by ornithine carbamoyltransferase: argF (FJR48_09300).
Step 2: L-Citrulline + L-Aspartate <=> N-(L-Arginino)succinate. ATP + L-Citrulline + L-Aspartate <=> AMP + Diphosphate + N-(L-Arginino)succinate (R01954, EC 6.3.4.5). Catalysed by argininosuccinate synthase: FJR48_04535.
Step 3: N-(L-Arginino)succinate <=> L-Arginine + Fumarate. N-(L-Arginino)succinate <=> Fumarate + L-Arginine (R01086, EC 4.3.2.1). Catalysed by argininosuccinate lyase: argH (FJR48_04990).

Cysteine biosynthesis, serine => cysteine (module M00021, complete in this genome)
Step 1: L-Serine <=> O-Acetyl-L-serine. L-Serine + Acetyl-CoA <=> O-Acetyl-L-serine + CoA (R00586, EC 2.3.1.30). Catalysed by serine O-acetyltransferase: cysE (FJR48_06165).
Step 2: O-Acetyl-L-serine + Hydrogen sulfide <=> L-Cysteine. O-Acetyl-L-serine + Hydrogen sulfide <=> L-Cysteine + Acetate (R00897, EC 2.5.1.47). Catalysed by cysteine synthase: cysK (FJR48_02950).

Phosphate acetyltransferase-acetate kinase pathway, acetyl-CoA => acetate (module M00579, complete in this genome)
Step 1: Acetyl-CoA <=> Acetyl phosphate. Acetyl-CoA + Orthophosphate <=> CoA + Acetyl phosphate (R00230, EC 2.3.1.8). Catalysed by phosphate acetyltransferase: FJR48_07495.
Step 2: Acetyl phosphate <=> Acetate. ATP + Acetate <=> ADP + Acetyl phosphate (R00315, EC 2.7.2.1). Catalysed by acetate kinase: FJR48_07490.

Proline degradation, proline => glutamate (module M00970, complete in this genome)
Step 1: L-Proline <=> (S)-1-Pyrroline-5-carboxylate. L-Proline + Quinone <=> (S)-1-Pyrroline-5-carboxylate + Hydroquinone (R01253, EC 1.5.5.2). Catalysed by RHH-type transcriptional regulator, proline utilization regulon repressor / proline dehydrogenase / delta 1-pyrroline-5-carboxylate dehydrogenase: FJR48_03280.
Step 2: (S)-1-Pyrroline-5-carboxylate <=> L-Glutamate 5-semialdehyde. L-Glutamate 5-semialdehyde <=> (S)-1-Pyrroline-5-carboxylate + H2O (R03314). Non-enzymatic.
Step 3: L-Glutamate 5-semialdehyde <=> L-Glutamate. L-Glutamate 5-semialdehyde + NADP+ + H2O <=> L-Glutamate + NADPH + H+ (R13148, EC 1.2.1.88). Catalysed by RHH-type transcriptional regulator, proline utilization regulon repressor / proline dehydrogenase / delta 1-pyrroline-5-carboxylate dehydrogenase: FJR48_03280.

De novo purine biosynthesis, PRPP + glutamine => IMP (module M00048, partly present)
Step 1: 5-Phospho-alpha-D-ribose 1-diphosphate + L-Glutamine <=> 5-Phosphoribosylamine. 5-Phosphoribosylamine + Diphosphate + L-Glutamate <=> L-Glutamine + 5-Phospho-alpha-D-ribose 1-diphosphate + H2O (R01072, EC 2.4.2.14). Catalysed by amidophosphoribosyltransferase: FJR48_10480.
Step 2: 5-Phosphoribosylamine <=> 5'-Phosphoribosylglycinamide. ATP + 5-Phosphoribosylamine + Glycine <=> ADP + Orthophosphate + 5'-Phosphoribosylglycinamide (R04144, EC 6.3.4.13). Catalysed by phosphoribosylamine---glycine ligase: purD (FJR48_09075).
Step 3: 5'-Phosphoribosylglycinamide <=> 5'-Phosphoribosyl-N-formylglycinamide. 10-Formyltetrahydrofolate + 5'-Phosphoribosylglycinamide <=> Tetrahydrofolate + 5'-Phosphoribosyl-N-formylglycinamide (R04325, EC 2.1.2.2). Catalysed by phosphoribosylglycinamide formyltransferase 1: FJR48_08745. Alternatively: Formate + ATP + 5'-Phosphoribosylglycinamide <=> ADP + Orthophosphate + 5'-Phosphoribosyl-N-formylglycinamide (R06974, EC 6.3.1.21). Catalysed by phosphoribosylglycinamide formyltransferase 2: purT (FJR48_11675).
Step 4: 5'-Phosphoribosyl-N-formylglycinamide <=> 2-(Formamido)-N1-(5'-phosphoribosyl)acetamidine. ATP + 5'-Phosphoribosyl-N-formylglycinamide + L-Glutamine + H2O <=> ADP + Orthophosphate + 2-(Formamido)-N1-(5'-phosphoribosyl)acetamidine + L-Glutamate (R04463, EC 6.3.5.3). Catalysed by phosphoribosylformylglycinamidine synthase subunit PurS: purS (FJR48_02835); phosphoribosylformylglycinamidine synthase subunit PurQ / glutaminase: purQ (FJR48_02830); phosphoribosylformylglycinamidine synthase subunit PurL: purL (FJR48_02240).
